Path2Models BMID000000141057: Reactions with no subsystem (part 1 of 4)
Organism: Clostridium saccharolyticum (strain ATCC 35040 / DSM 2544 / NRCC 2533 / WM1)
631 reactions and 477 genes.

reaction | equation | compartment | EC | gene rule | PMID
MNXR17318_i: R07464 | 4-methyl-5-(2-phosphonatooxyethyl)thiazole(2-) <-> C15815 + 1-deoxy-D-xylulose 5-phosphate(2-) + L-tyrosine zwitterion | intracellular | - | Closa_2396 | -
MNXR24802_i | 2-iminoacetate + 1-deoxy-D-xylulose 5-phosphate(2-) + a thiocarboxy-adenylated-[ThiS-Protein] <-> a ThiS sulfur-carrier protein + 2 H2O + (R,Z)- 2-(2-carboxy-4-methylthiazol-5(2H)-ylidene)ethyl phosphate | intracellular | 2.8.1.10 | - | -
MNXR24017_i | diphosphate(3-) + a carboxy-adenylated-[ThiS sulfur-carrier protein] <-> a ThiS sulfur-carrier protein + ATP | intracellular | 2.7.7.73 | - | -
MNXR62641_i | 2 H(+) + 2-Methyl-4-amino-5-hydroxymethylpyrimidine diphosphate + (R,Z)- 2-(2-carboxy-4-methylthiazol-5(2H)-ylidene)ethyl phosphate <-> diphosphate(3-) + CO(2) + thiamine(1+) monophosphate(2-) | intracellular | 2.5.1.3 | MetaCyc_GHTP_3710_MONOMER | -
MNXR4132_i: pyruvate:NAD+ 2-oxidoreductase (CoA-acetylating) | CoA + pyruvate + NAD(+) <-> NADH(2-) + CO(2) + acetyl-CoA(4-) | intracellular | 1.2.1.-, 1.2.1.51, 1.2.4.1, 1.8.1.4, 2.3.1.12 | Closa_0317 or Closa_1168 or Closa_1531 or Closa_4018 or MetaCyc_GHTP_1582_MONOMER | -
MNXR48676_i: Acetyl-CoA:carbon-dioxide ligase (ADP-forming) | acetyl-CoA(4-) + Carboxybiotin-carboxyl-carrier protein <-> malonyl-CoA(5-) + Holo-[carboxylase] | intracellular | 6.4.1.2 | Closa_0036 or Closa_0038 or Closa_0039 | -
MNXR48675_i: biotin-carboxyl-carrier-protein:carbon-dioxide ligase (ADP-forming) | ATP + bicarbonate + Holo-[carboxylase] <-> Carboxybiotin-carboxyl-carrier protein + ADP + phosphate | intracellular | 6.3.4.14 | Closa_0038 or Closa_0036 or Closa_0039 | -
R10219_i: Tetrahydrosarcinapterin + Acetyl-CoA <=> 5-Methyl-H4SPT + CoA + CO | 5,6,7,8-tetrahydrosarcinapterin + acetyl-CoA(4-) <-> 5-methyltetrahydrosarcinapterin(4-) + CoA + carbon monoxide(1+) | intracellular | 2.3.1.- | Closa_0659 or Closa_0921 or Closa_1025 or Closa_2309 | -
MNXR61851_i | CoA + acetoacetyl-CoA <-> 2 acetyl-CoA(4-) | intracellular | 2.3.1.9 | - | -
MNXR55229_i | 3 H(+) + acetyl-CoA(4-) + 3-hydroxyadipyl-CoA <-> CoA + 2-[(1R,6S)-1,6-dihydroxycyclohexa-2,4-dien-1-yl]acetyl-coA + 2 H2O | intracellular | - | MetaCyc_GHTP_4011_MONOMER | -
MNXR58194_i | 3 H(+) + acetate + 2-Hydroxyglutaryl-CoA <-> 4 H(+) + acetyl-CoA(4-) + (R)-2-hydroxyglutarate | intracellular | 2.8.3.12 | MetaCyc_GHTP_1882_MONOMER | -
MNXR583_i | H(+) + NADH(2-) + 2-oxoglutarate <-> (R)-2-hydroxyglutarate + NAD(+) | intracellular | 1.1.1.- | - | -
MNXR595_i: 2-Oxoglutarate dehydrogenase complex | CoA + 2-oxoglutarate + NAD(+) <-> NADH(2-) + CO(2) + succinyl-CoA(5-) | intracellular | 1.2.1.52, 1.2.4.2, 1.8.1.4, 2.3.1.61 | Closa_1168 or Closa_1531 | -
MNXR48458_i: 2-oxoglutarate:[dihydrolipoyllysine-residue succinyltransferase]-lipoyllysine 2-oxidoreductase (decarboxylating, acceptor-succinylating) | 2 H(+) + 2-oxoglutarate + Enzyme N6-(lipoyl)lysine <-> CO(2) + [Dihydrolipoyllysine-residue succinyltransferase] S-succinyldihydrolipoyllysine | intracellular | 1.2.4.2 | Closa_1168 or Closa_1531 | -
MNXR5662_i: RXN-13158.c | NAD(+) + (2R,3S)-3-isopropylmalate(2-) <-> NADH(2-) + CO(2) + 4-methyl-2-oxopentanoate | intracellular | 1.1.1.85 | Closa_3657 or MetaCyc_GHTP_3737_MONOMER | -
MNXR63289_i | H(+) + 2-acetyllactate + an oxidized electron acceptor <-> CO(2) + butane-2,3-dione + AH2 | intracellular | - | - | -
MNXR62055_i | H2O + 3-demethylubiquinol-8 + an oxidized electron acceptor <-> 5-methoxy-2-methyl-3-octaprenylhydroquinone + AH2 + dioxygen | intracellular | 1.14.-.- | - | -
MNXR36762_i | H(+) + 5-methoxy-2-methyl-3-octaprenylhydroquinone + S-adenosyl-L-homocysteine <-> S-adenosyl-L-methionine + 6-methoxy-2-octaprenylhydroquinone | intracellular | 2.1.1.201 | - | -
MNXR36761_i | H2O + NADP(+) + 6-methoxy-2-octaprenylhydroquinone <-> H(+) + 2-methoxy-6-(all-trans-octaprenyl)phenol + dioxygen + NADPH | intracellular | 1.14.13.- | - | -
MNXR22215_i | 2 Fe(2+) + 2 dioxygen <-> 2 Fe(3+) + 2 superoxide | intracellular | - | - | -
MNXR62621_i | H(+) + Fe(2+) + hydrogen peroxide <-> Fe(3+) + H2O + hydroxyl | intracellular | - | - | -
MNXR62372_i | H(+) + 8-oxo-dGTP <-> dGTP(3-) + hydroxyl | intracellular | - | - | -
MNXR62371_i | H(+) + 8-oxo-GTP <-> GTP + hydroxyl | intracellular | - | - | -
MNXR24366_i | H2O + dGTP(3-) + an oxidized flavodoxin <-> a reduced flavodoxin + GTP | intracellular | - | - | -
MNXR49917_i | S-adenosyl-L-methionine + a reduced flavodoxin + a [formate C acetyltransferase]-glycine <-> a [formate C acetyltransferase]-glycin -2-yl radical + a flavodoxin semiquinone + 5'-deoxyadenosine + L-methionine zwitterion | intracellular | 1.97.1.4 | MetaCyc_GHTP_334_MONOMER or MetaCyc_GHTP_4096_MONOMER | -
MNXR20781_i | S-adenosyl-L-methionine + an inactive ribonucleoside triphosphate reductase <-> an active ribonucleoside triphosphate reductase + 5'-deoxyadenosine + L-methionine zwitterion | intracellular | 1.97.1.- | MetaCyc_GHTP_182_MONOMER or MetaCyc_GHTP_2381_MONOMER | -
MNXR57578_i | 2 H(+) + 2-iminoacetate + 5'-deoxyadenosine + L-methionine zwitterion + 4-methylphenol + an oxidized electron acceptor <-> S-adenosyl-L-methionine + AH2 + L-tyrosine zwitterion | intracellular | 4.1.99.19 | MetaCyc_GHTP_2461_MONOMER | -
MNXR62255_i | 2 H(+) + ascorbate + an oxidized electron acceptor <-> AH2 + Ascorbate radical | intracellular | - | - | -
MNXR58298_i | H2O + carbon monoxide + an oxidized electron acceptor <-> CO(2) + AH2 | intracellular | 1.2.99.2 | MetaCyc_GHTP_967_MONOMER | -
MNXR57817_i: hydrogen:(acceptor) oxidoreductase | AH2 <-> an oxidized electron acceptor + H2 | intracellular | 1.12.1.2, 1.12.2.1, 1.12.99.6 | MetaCyc_GHTP_2234_MONOMER | -
MNXR56597_i: (R)-2-hydroxy-acid:acceptor 2-oxidoreductase | pyruvate + AH2 <-> (R)-lactate + an oxidized electron acceptor | intracellular | 1.1.99.6 | MetaCyc_GHTP_1603_MONOMER or MetaCyc_GHTP_1844_MONOMER or MetaCyc_GHTP_3309_MONOMER or MetaCyc_GHTP_3733_MONOMER | -
MNXR62000_i | pyruvate + AH2 <-> (S)-lactate + an oxidized electron acceptor | intracellular | - | MetaCyc_GHTP_1354_MONOMER or MetaCyc_GHTP_3151_MONOMER | -
MNXR56309_i: NADH:acceptor oxidoreductase | H(+) + NADH(2-) + an oxidized electron acceptor <-> AH2 + NAD(+) | intracellular | 1.6.99.3, 1.6.99.5 | MetaCyc_GHTP_3461_MONOMER | -
MNXR2968_i: L-Histidinol:NAD+ oxidoreductase | 3 H(+) + 2 NADH(2-) + L-histidine zwitterion <-> L-histidinol(1+) + H2O + 2 NAD(+) | intracellular | 1.1.1.23 | Closa_1979 or MetaCyc_GHTP_2038_MONOMER | -
MNXR8926_i: Secondary_alcohol:NAD+ oxidoreductase | H(+) + NADH(2-) + ketone <-> a secondary alcohol + NAD(+) | intracellular | 1.1.1.1, 1.1.1.- | MetaCyc_GHTP_596_MONOMER or MetaCyc_GHTP_4052_MONOMER | -
MNXR21100_i | H(+) + NADH(2-) + 3-methoxy-4-hydroxyphenylglycolaldehyde <-> 3-methoxy-4-hydroxyphenylglycol + NAD(+) | intracellular | 1.1.1.1 | MetaCyc_GHTP_596_MONOMER or MetaCyc_GHTP_4052_MONOMER | -
RXN66-478 | phytol + NAD(+) <-> phytenal: C20H38O + NADH(2-) + H(+) | intracellular | - | MetaCyc_GHTP_596_MONOMER or MetaCyc_GHTP_4052_MONOMER | -
MNXR16261_i: 3-Methylbutanol:NAD(P) oxidoreductase | H(+) + NADH(2-) + 3-methylbutanal <-> isoamylol + NAD(+) | intracellular | 1.1.1.1, 1.1.1.265 | MetaCyc_GHTP_596_MONOMER or MetaCyc_GHTP_4052_MONOMER | -
MNXR22689_i | H(+) + NADH(2-) + 3-indoleglycolaldehyde <-> NAD(+) + indole-3-glycol | intracellular | 1.1.1.1 | MetaCyc_GHTP_596_MONOMER or MetaCyc_GHTP_4052_MONOMER | -
MNXR22890_i | H(+) + NADH(2-) + isobutyraldehyde <-> isobutanol + NAD(+) | intracellular | 1.1.1.1 | MetaCyc_GHTP_596_MONOMER or MetaCyc_GHTP_4052_MONOMER | -
MNXR22908_i | H(+) + NADH(2-) + 2-methylbutanal <-> 2-methylbutan-1-ol + NAD(+) | intracellular | 1.1.1.1 | MetaCyc_GHTP_596_MONOMER or MetaCyc_GHTP_4052_MONOMER | -
MNXR62429_i | H(+) + NADH(2-) + acetoacetyl-CoA <-> (S)-3-hydroxybutanoyl-CoA(4-) + NAD(+) | intracellular | 1.1.1.35 | MetaCyc_GHTP_4011_MONOMER | -
MNXR21032_i | H(+) + NADH(2-) + (5-hydroxyindol-3-yl)acetaldehyde <-> NAD(+) + 5-hydroxytryptophol | intracellular | 1.1.1.1 | MetaCyc_GHTP_596_MONOMER or MetaCyc_GHTP_4052_MONOMER | -
MNXR61460_i | H(+) + NADH(2-) + bicarbonate + propanoyl-CoA <-> CoA + H2O + 2-methyl-3-oxopropanoate + NAD(+) | intracellular | 1.2.1.27 | MetaCyc_GHTP_4045_MONOMER | -
MNXR62331_i | H(+) + NADH(2-) + bicarbonate + propanoyl-CoA <-> CoA + H2O + NAD(+) + (S)-methylmalonate semialdehyde | intracellular | 1.2.1.27 | - | -
RXN-14056 | (R)-methylmalonate-semialdehyde <-> (S)-methylmalonate semialdehyde | intracellular | - | - | -
MNXR22552_i | NADH(2-) + CO(2) + D-ribulose 5-phosphate(2-) <-> 6-phosphonatooxy-D-gluconate + NAD(+) | intracellular | 1.1.1.- | - | -
MNXR26379_i | 2 H(+) + NADH(2-) + urate <-> 9H-xanthine + H2O + NAD(+) | intracellular | 1.17.1.4 | MetaCyc_GHTP_697_MONOMER | -
MNXR4977_i | H(+) + NADH(2-) + D-tagaturonate <-> D-altronate + NAD(+) | intracellular | 1.1.1.58 | MetaCyc_GHTP_1138_MONOMER | -
MNXR37188_i | H(+) + NADH(2-) + keto-D-fructuronate <-> D-mannonate + NAD(+) | intracellular | 1.1.1.57 | MetaCyc_GHTP_1675_MONOMER | -
MNXR62045_i | 5 H(+) + NADH(2-) + L-glutamine residue <-> 4 H(+) + an ubiquinol + NAD(+) | intracellular | 1.6.5.3 | MetaCyc_GHTP_3458_MONOMER | -
MNXR62271_i | ethanol + L-glutamine residue <-> an ubiquinol + acetaldehyde | intracellular | 1.1.5.5 | MetaCyc_GHTP_596_MONOMER or MetaCyc_GHTP_4052_MONOMER | -
MNXR63948_i | (S)-dihydroorotate + L-glutamine residue <-> an ubiquinol + orotate | intracellular | 1.3.5.2, 1.3.99.11 | MetaCyc_GHTP_1653_MONOMER | -
MNXR64189_i | succinate(2-) + L-glutamine residue <-> an ubiquinol + fumarate(2-) | intracellular | 1.3.5.1 | - | -
MNXR63900_i | L-glutamine residue + sn-glycerol 3-phosphate(2-) <-> an ubiquinol + glycerone phosphate | intracellular | 1.1.5.3 | - | -
MNXR21689_i | fluoroacetaldehyde + glycerone phosphate <-> 5-fluoro-5-deoxy-d-ribulose-1-phosphate | intracellular | - | - | -
MNXR21688_i | 5-fluoro-5-deoxy-D-ribose-1-phosphate <-> 5-fluoro-5-deoxy-d-ribulose-1-phosphate | intracellular | 5.3.1.- | MetaCyc_GHTP_1870_MONOMER | -
MNXR22505_i | L-canavanine + fumarate(2-) <-> canavaninosuccinate | intracellular | 4.3.2.1 | MetaCyc_GHTP_866_MONOMER | -
MNXR20784_i | H(+) + canavaninosuccinate + diphosphate(3-) + AMP <-> O-ureidohomoserine + ATP + L-aspartate(1-) | intracellular | 6.3.4.5 | MetaCyc_GHTP_3357_MONOMER | -
MNXR36924_i | an L-amino acid + L-aspartate(1-) <-> a dipetide with aspartate at N-terminal + H2O | intracellular | 3.4.13.21 | MetaCyc_GHTP_1567_MONOMER or MetaCyc_GHTP_2406_MONOMER | -
MNXR8594_i: L-aspartate:NADP+ oxidoreductase (deaminating) | H2O + L-aspartate(1-) + NADP(+) <-> H(+) + NH4(+) + oxaloacetate + NADPH | intracellular | 1.4.1.21 | MetaCyc_GHTP_3310_MONOMER | -
MNXR14767_i: Cystathionine L-homocysteine-lyase (deaminating) | H2O + cystathionine <-> homocysteine zwitterion + NH4(+) + pyruvate | intracellular | 4.4.1.8 | Closa_0943 or Closa_1799 or Closa_2923 | -
MNXR2930_i | H(+) + 2 L-methionine zwitterion <-> S-methyl-L-methionine zwitterion + homocysteine zwitterion | intracellular | 2.1.1.10 | MetaCyc_GHTP_2516_MONOMER | -
MNXR61343_i: L-glutamate:ferredoxin oxidoreductase (deaminating) | 3 H(+) + NH4(+) + 2 reduced ferredoxin + 2-oxoglutarate <-> 2 oxidized ferredoxin + H2O + L-glutamate | intracellular | 1.4.7.1 | MetaCyc_GHTP_1189_MONOMER or MetaCyc_GHTP_2548_MONOMER or MetaCyc_GHTP_2999_MONOMER or MetaCyc_GHTP_2549_MONOMER | -
MNXR56779_i: hydrogen:ferredoxin oxidoreductase | 2 H(+) + reduced ferredoxin <-> oxidized ferredoxin + H2 | intracellular | 1.12.7.2, 1.12.99.- | MetaCyc_GHTP_3462_MONOMER or MetaCyc_GHTP_3467_MONOMER | -
MNXR63898_i | 2 H(+) + H2 + a menaquinone <-> 2 H(+) + a menaquinol | intracellular | 1.12.99.6 | MetaCyc_GHTP_2233_MONOMER or MetaCyc_GHTP_2234_MONOMER | -
MNXR52112_i | succinate(2-) + a menaquinone <-> a menaquinol + fumarate(2-) | intracellular | 1.3.5.4 | - | -
MNXR63934_i | protoporphyrinogen(2-) + 3 a menaquinone <-> 3 a menaquinol + Protoporphyrin | intracellular | 1.3.5.3 | - | -
MNXR52452_i | a menaquinol + oxaloacetate <-> a menaquinone + (S)-malate | intracellular | 1.1.5.4 | - | -
MNXR37177_i | a quinone + (S)-malate <-> a quinol + oxaloacetate | intracellular | 1.1.5.4 | MetaCyc_GHTP_3151_MONOMER | -
MNXR1171_i: citrate oxaloacetate-lyase (forming acetate from the pro-S carboxymethyl group of citrate) | citrate <-> acetate + oxaloacetate | intracellular | 4.1.3.6 | Closa_2133 or Closa_4225 | -
MNXR15807_i: O3-acetyl-L-serine:thiosulfate 2-amino-2-carboxyethyltransferase (reducing, L-cysteine-forming) | H(+) + thioredoxin + trioxidosulfanidosulfate(1-) + O-acetyl-L-serine zwitterion <-> thioredoxin disulfide + acetate + L-cysteine zwitterion + HSO(3)(-) | intracellular | 2.5.1.47, 2.5.1.49, 4.2.99.8 | Closa_2227 or Closa_2921 or Closa_1708 or Closa_2927 | -
MNXR61935_i | H2O + 13-sophorosyloxydocosanoate 6',6''-diacetate <-> H(+) + acetate + 13-[O(2')-β-D-glucopyranosyl-β-D-glucopyranosyloxy]docosanoate O(6'')-acetate | intracellular | 3.1.1.6 | MetaCyc_GHTP_2409_MONOMER | -
MNXR61934_i | H2O + 13-[O(2')-β-D-glucopyranosyl-β-D-glucopyranosyloxy]docosanoate O(6'')-acetate <-> H(+) + acetate + 13-[O(2')-β-D-glucopyranosyl-β-D-glucopyranosyloxy]docosanoate | intracellular | 3.1.1.6 | MetaCyc_GHTP_2409_MONOMER | -
RXN-13889 | a sophorosyloxyfatty acid 6',6''-diacetate: + H2O <-> a sophorosyloxyfatty acid O(6'')-acetate: + acetate + H(+) | intracellular | - | MetaCyc_GHTP_2409_MONOMER | -
RXN-13890 | a sophorosyloxyfatty acid O(6'')-acetate: + H2O <-> a sophorosyloxyfatty acid: + acetate + H(+) | intracellular | - | MetaCyc_GHTP_2409_MONOMER | -
MNXR59172_i: Acetic-ester acetylhydrolase | H2O + acetyl ester <-> H(+) + acetate + a primary alcohol | intracellular | 3.1.1.6 | MetaCyc_GHTP_2409_MONOMER | -
MNXR37387_i | a primary alcohol + 2 an oxidized cytochrome c550 <-> aldehyde + 2 a reduced cytochrome c550 | intracellular | 1.1.2.8 | MetaCyc_GHTP_596_MONOMER or MetaCyc_GHTP_4052_MONOMER | -
MNXR37389_i: alcohol:azurin oxidoreductase | a primary alcohol + an oxidized azurin <-> aldehyde + a reduced azurin | intracellular | 1.1.9.1 | MetaCyc_GHTP_596_MONOMER or MetaCyc_GHTP_4052_MONOMER | -
MNXR37386_i | 2 an oxidized cytochrome cL + a primary alcohol <-> 2 a reduced cytochrome cL + aldehyde | intracellular | 1.1.2.7 | MetaCyc_GHTP_596_MONOMER or MetaCyc_GHTP_4052_MONOMER | -
MNXR14636_i: primary_alcohol:NADP+ oxidoreductase | H(+) + aldehyde + NADPH <-> NADP(+) + a primary alcohol | intracellular | 1.1.1.2, 1.1.1.71 | MetaCyc_GHTP_596_MONOMER or MetaCyc_GHTP_4052_MONOMER | -
MNXR56524_i: alpha-L-fucoside fucohydrolase | H2O + alpha-L-fucoside <-> L-fucose + a primary alcohol | intracellular | 3.2.1.51 | MetaCyc_GHTP_2467_MONOMER | -
MNXR61450_i | [protein]-disulfide + H2O + a primary alcohol <-> alkyl hydroperoxide + 2 peptidyl-cysteine | intracellular | 1.11.1.15 | MetaCyc_GHTP_3269_MONOMER or MetaCyc_GHTP_3324_MONOMER or MetaCyc_GHTP_3941_MONOMER | -
MNXR63926_i | thioredoxin + alkyl hydroperoxide <-> thioredoxin disulfide + H2O + a primary alcohol | intracellular | 1.11.1.15 | MetaCyc_GHTP_3269_MONOMER or MetaCyc_GHTP_3324_MONOMER or MetaCyc_GHTP_3941_MONOMER | -
MNXR61891_i | acceptor beta-D-glucuronoside + H2O <-> a primary alcohol + D-glucuronate | intracellular | 3.2.1.31 | - | -
MNXR56526_i: 6-Phospho-beta-D-galactoside 6-phosphogalactohydrolase | 6-phospho-beta-D-galactoside + H2O <-> D-galactose 6-phosphate + a primary alcohol | intracellular | 3.2.1.85 | MetaCyc_GHTP_3715_MONOMER | -
MNXR62107_i | H2O + NAD(+) + a primary alcohol <-> H(+) + NADH(2-) + alkyl hydroperoxide | intracellular | 1.8.1.- | MetaCyc_GHTP_3323_MONOMER | -
MNXR22348_i | NADH(2-) + H2O <-> (6S)-6beta-hydroxy-1,4,5,6-tetrahydronicotinamide adenine dinucleotide | intracellular | - | - | -
MNXR22349_i | NADH(2-) + H2O <-> (6R)-6beta-hydroxy-1,4,5,6-tetrahydronicotinamide adenine dinucleotide | intracellular | - | - | -
MNXR8037_i: fluoroacetaldehyde:NAD+ oxidoreductase | H2O + fluoroacetaldehyde + NAD(+) <-> 2 H(+) + NADH(2-) + fluoroacetate | intracellular | 1.2.1.69 | - | -
MNXR5767_i | H(+) + NADH(2-) + oxalatosuccinate(3-) <-> D-threo-isocitrate(3-) + NAD(+) | intracellular | 1.1.1.-, 1.1.1.41 | MetaCyc_GHTP_3416_MONOMER | -
MNXR444_i | H2O + cis-aconitate(3-) <-> D-threo-isocitrate(3-) | intracellular | 4.2.1.3 | MetaCyc_GHTP_2193_MONOMER | -
RXN-14047 | citrate <-> D-threo-isocitrate(3-) | intracellular | - | MetaCyc_GHTP_2193_MONOMER | -
MNXR5632_i | H(+) + oxalatosuccinate(3-) + NADPH <-> D-threo-isocitrate(3-) + NADP(+) | intracellular | 1.1.1.-, 1.1.1.42 | MetaCyc_GHTP_3416_MONOMER | -
MNXR3069_i | D-threo-isocitrate(3-) + NADP(+) <-> CO(2) + 2-oxoglutarate + NADPH | intracellular | 1.1.1.42 | MetaCyc_GHTP_3416_MONOMER | -
MNXR3068_i | D-threo-isocitrate(3-) + NAD(+) <-> NADH(2-) + CO(2) + 2-oxoglutarate | intracellular | 1.1.1.286, 1.1.1.41 | MetaCyc_GHTP_3416_MONOMER | -
MNXR19607_i | 2 H(+) + a [2-oxoglutarate dehydrogenase E2 protein] N6-lipoyl-L-lysine + 2-oxoglutarate <-> a [2-oxoglutarate dehydrogenase E2 protein] N6-S-succinyldihydrolipoyl-L-lysine + CO(2) | intracellular | 1.2.4.2 | - | -
MNXR63852_i | H(+) + a [2-oxoglutarate dehydrogenase E2 protein] N6-dihydrolipoyl-L-lysine + succinyl-CoA <-> CoA + a [2-oxoglutarate dehydrogenase E2 protein] N6-S-succinyldihydrolipoyl-L-lysine | intracellular | 2.3.1.61 | - | -
MNXR63219_i | H(+) + a 2(R)-hydroperoxy fatty acid <-> CO(2) + H2O + fatty aldehyde | intracellular | - | - | -
MNXR62231_i | 2-Hydroxymuconate semialdehyde + CO(2) <-> H(+) + H(+) + 2-hydroxy-5-carboxymuconate-6-semialdehyde | intracellular | - | - | -
MNXR21085_i | H(+) + 2-hydroxy-5-carboxymuconate-6-semialdehyde <-> 3,4-dihydroxybenzoate + dioxygen | intracellular | - | - | -
MNXR22261_i | H(+) + 2-iminoacetate + hydrogen peroxide <-> glycine + dioxygen | intracellular | 1.4.3.19 | MetaCyc_GHTP_4186_MONOMER | -
MNXR24757_i | H2O + an oxidized electron-transfer flavoprotein + sarcosine <-> a reduced electron-transfer flavoprotein + glycine + formaldehyde | intracellular | 1.5.8.3 | - | -
MNXR63112_i | an oxidized electron-transfer flavoprotein + decanoyl-CoA <-> a reduced electron-transfer flavoprotein + trans-dec-2-enoyl-CoA | intracellular | 1.3.8.7 | MetaCyc_GHTP_4009_MONOMER or MetaCyc_GHTP_4010_MONOMER | -
MNXR62459_i | an oxidized electron-transfer flavoprotein + a medium-chain 2,3,4-saturated fatty acyl CoA <-> a reduced electron-transfer flavoprotein + a medium-chain trans-2,3-dehydroacyl-CoA | intracellular | 1.3.8.7 | MetaCyc_GHTP_4009_MONOMER or MetaCyc_GHTP_4010_MONOMER | -
MNXR61857_i | an oxidized electron-transfer flavoprotein + a 2,3,4-saturated fatty acyl CoA <-> a reduced electron-transfer flavoprotein + a trans-2-enoyl-CoA | intracellular | 1.3.8.- | MetaCyc_GHTP_4009_MONOMER or MetaCyc_GHTP_4010_MONOMER | -
MNXR20413_i | an oxidized electron-transfer flavoprotein + glutaryl-CoA(5-) <-> a reduced electron-transfer flavoprotein + trans-glutaconyl-CoA | intracellular | 1.3.8.- | - | -
MNXR36760_i | an oxidized electron-transfer flavoprotein + 2-methylbutanoyl-CoA <-> a reduced electron-transfer flavoprotein + 2-methylbut-2-enoyl-CoA | intracellular | 1.3.8.5 | - | -
MNXR20180_i | crotonoyl-CoA(4-) + a reduced electron-transfer flavoprotein <-> an oxidized electron-transfer flavoprotein + butanoyl-CoA | intracellular | 1.3.8.1 | MetaCyc_GHTP_3071_MONOMER | -
MNXR62994_i | an oxidized electron-transfer flavoprotein + a short-chain 2,3,4-saturated fatty acyl CoA <-> a reduced electron-transfer flavoprotein + a short-chain trans-2,3-dehydroacyl-CoA | intracellular | 1.3.8.1 | MetaCyc_GHTP_3071_MONOMER | -
MNXR61623_i | acetoacetate + butanoyl-CoA <-> butyrate + acetoacetyl-CoA | intracellular | 2.8.3.9 | - | -
MNXR63284_i | H(+) + NADPH + acetoacetyl-CoA <-> (R)-3-hydroxybutanoyl-CoA(4-) + NADP(+) | intracellular | 1.1.1.36 | MetaCyc_GHTP_45_MONOMER | -
MNXR2261_i: reduced-riboflavin:NADP+ oxidoreductase | 2 H(+) + riboflavin + NADPH <-> H(+) + reduced riboflavin + NADP(+) | intracellular | 1.5.1.30, 1.5.1.41 | MetaCyc_GHTP_2383_MONOMER | -
MNXR3146_i | H(+) + (S)-2-hydroxy-2-ethyl-3-oxobutanoate + NADPH <-> (2R,3R)-2,3-dihydroxy-3-methylpentanoate + NADP(+) | intracellular | 1.1.1.86 | MetaCyc_GHTP_2266_MONOMER | -
MNXR24381_i | a (1'-hydroxy-3',5'-dioxo-2'-(3''-oxobutanoyl)cyclohexyl)-3,5-dioxohexanethioate-[PKS-acp] + NADPH <-> a (1',5'-dihydroxy-3'-oxo-2'-(3''-oxobutanoyl)cyclohexyl)-3,5-dioxohexanethioate-[PKS-acp] + NADP(+) | intracellular | 1.3.1.- | MetaCyc_GHTP_249_MONOMER or MetaCyc_GHTP_1001_MONOMER or MetaCyc_GHTP_1249_MONOMER or MetaCyc_GHTP_1281_MONOMER or MetaCyc_GHTP_2710_MONOMER or MetaCyc_GHTP_3448_MONOMER | -
MNXR64075_i | H(+) + a cis,cis-delta11,23-3-oxo-C42:2-[acp] + NADPH <-> a cis,cis-delta11,23-3-hydroxyC42:2-[acp] + NADP(+) | intracellular | 1.1.1.100 | MetaCyc_GHTP_45_MONOMER | -
MNXR23874_i | H(+) + NADPH + a 3-oxo-dodecanoyl-[acp] <-> a (R)-3-hydroxydodecanoyl-[acp] + NADP(+) | intracellular | 1.1.1.100 | MetaCyc_GHTP_45_MONOMER | -
MNXR23875_i | H2O + a trans dodec-2-enoyl-[acp] <-> a (R)-3-hydroxydodecanoyl-[acp] | intracellular | 4.2.1.59 | - | -
MNXR64058_i | H(+) + a cis,cis-delta5,17-3-oxo-C36:2-[acp] + NADPH <-> a cis,cis-delta5,17-3-hydroxyC36:2[acp] + NADP(+) | intracellular | 1.1.1.100 | MetaCyc_GHTP_45_MONOMER | -
MNXR64025_i | H(+) + a cis,cis-delta17,35-3-oxo-C54:2-[acp] + NADPH <-> a cis,cis-delta17,35-3-hydroxyC54:2-[acp] + NADP(+) | intracellular | 1.1.1.100 | MetaCyc_GHTP_45_MONOMER | -
MNXR23871_i | H(+) + NADPH + a 3-oxo-decanoyl-[acp] <-> NADP(+) + an (R)-3-hydroxydecanoyl-[acp] | intracellular | 1.1.1.100 | MetaCyc_GHTP_45_MONOMER | -
MNXR20342_i | H2O + a trans-Δ2-decenoyl-[acp] <-> an (R)-3-hydroxydecanoyl-[acp] | intracellular | 4.2.1.59 | - | -
RXN-14014 | (4S)-4-hydroxy-2,3,4,5-tetrahydro-(2S)-dipicolinate + NADPH + H(+) <-> (S)-2,3,4,5-tetrahydrodipicolinate(2-) + NADP(+) + H2O | intracellular | - | MetaCyc_GHTP_1019_MONOMER or MetaCyc_GHTP_1627_MONOMER | -
MNXR64037_i | H(+) + a cis,cis-delta9,21-3-oxo-C40:2-[acp] + NADPH <-> a cis,cis-delta9,21-3-hydroxyC40:2-[acp] + NADP(+) | intracellular | 1.1.1.100 | MetaCyc_GHTP_45_MONOMER | -
MNXR23868_i | H(+) + NADPH + a 3-oxo-octanoyl-[acp] <-> a (R)-3-hydroxyoctanoyl-[acp] + NADP(+) | intracellular | 1.1.1.100 | MetaCyc_GHTP_45_MONOMER | -
MNXR20007_i | H2O + a trans oct-2-enoyl-[acp] <-> a (R)-3-hydroxyoctanoyl-[acp] | intracellular | 4.2.1.59 | - | -
MNXR24442_i | NADPH + a 3-oxo-behenoyl-[acp] <-> NADP(+) + a (R)-3-hydroxybehenoyl-[acp] | intracellular | 1.1.1.100 | MetaCyc_GHTP_45_MONOMER | -
MNXR24505_i | H2O + a trans-docos-2-enoyl-[acp] <-> a (R)-3-hydroxybehenoyl-[acp] | intracellular | 4.2.1.- | - | -
MNXR64011_i | H(+) + a cis,cis-delta13,31-3-oxo-C50:2-[acp] + NADPH <-> a cis,cis-delta13,31-3-hydroxy C50:2-[acp] + NADP(+) | intracellular | 1.1.1.100 | MetaCyc_GHTP_45_MONOMER | -
MNXR24130_i | H(+) + a 3-oxo-cis-Δ5-dodecenoyl-[acp] + NADPH <-> a 3R-hydroxy cis Δ5-dodecenoyl-[acp] + NADP(+) | intracellular | 1.1.1.100 | MetaCyc_GHTP_45_MONOMER | -
MNXR24131_i | a trans-Δ3-cis-Δ5-dodecenoyl-[acp] + H2O <-> a 3R-hydroxy cis Δ5-dodecenoyl-[acp] | intracellular | 4.2.1.59 | MetaCyc_GHTP_48_MONOMER | -
MNXR23878_i | H(+) + NADPH + a 3-oxo-myristoyl-[acp] <-> NADP(+) + an (3R)-3-hydroxymyristoyl-[acp] | intracellular | 1.1.1.100 | MetaCyc_GHTP_45_MONOMER | -
MNXR23879_i | H2O + a trans tetradec-2-enoyl-[acp] <-> an (3R)-3-hydroxymyristoyl-[acp] | intracellular | 4.2.1.59 | - | -
MNXR64052_i | H(+) + a cis-delta7-3-oxo-C26:1-[acp] + NADPH <-> a cis-delta7-3-hydroxyC26:1-[acp] + NADP(+) | intracellular | 1.1.1.100 | MetaCyc_GHTP_45_MONOMER | -
MNXR64073_i | H(+) + a cis,cis-delta9,27-3-oxo-C46:2-[acp] + NADPH <-> a cis,cis-delta9,27-3-hydroxyC46:2-[acp] + NADP(+) | intracellular | 1.1.1.100 | MetaCyc_GHTP_45_MONOMER | -
MNXR64065_i | H(+) + a cis,cis-delta15,27-3-oxo-C46:2-[acp] + NADPH <-> a cis,cis-delta15,27-3-hydroxyC46:2-[acp] + NADP(+) | intracellular | 1.1.1.100 | MetaCyc_GHTP_45_MONOMER | -
MNXR64059_i | H(+) + a cis,cis-delta19,37-3-oxo-C56:2-[acp] + NADPH <-> a cis,cis-delta19,37-3-hydroxy-C56:2-[acp] + NADP(+) | intracellular | 1.1.1.100 | MetaCyc_GHTP_45_MONOMER | -
MNXR64051_i | H(+) + a cis-delta15-3-oxo-C34:1-[acp] + NADPH <-> a cis-delta15-3-hydroxyC34:1-[acp] + NADP(+) | intracellular | 1.1.1.100 | MetaCyc_GHTP_45_MONOMER | -
MNXR64039_i | H(+) + a cis-delta13-3-oxo-C32:1-[acp] + NADPH <-> a cis-delta13-3-hydroxyC32:1-[acp] + NADP(+) | intracellular | 1.1.1.100 | MetaCyc_GHTP_45_MONOMER | -
MNXR23888_i | H(+) + a 3-oxo-petroslinoyl-[acp] + NADPH <-> a (R)-3-hydroxypetroselinoyl-[acp] + NADP(+) | intracellular | 1.1.1.100 | MetaCyc_GHTP_45_MONOMER | -
MNXR23889_i | a petrosel-2-enoyl-[acp] + H2O <-> a (R)-3-hydroxypetroselinoyl-[acp] | intracellular | 4.2.1.- | - | -
MNXR21506_i | H(+) + a 3-oxo-glutaryl-[acp] methyl ester + NADPH <-> a 3R-hydroxyglutaryl-[acp] methyl ester + NADP(+) | intracellular | 1.1.1.100 | MetaCyc_GHTP_45_MONOMER | -
MNXR64079_i | H(+) + a cis,cis-delta17,29-3-oxo-C48:2-[acp] + NADPH <-> a cis,cis-delta17,29-3-hydroxyC48:2-[acp] + NADP(+) | intracellular | 1.1.1.100 | MetaCyc_GHTP_45_MONOMER | -
MNXR64035_i | H(+) + a cis-delta9-3-oxo-C28:1-[acp] + NADPH <-> a cis-delta9-3-hydroxyC28:1-[acp] + NADP(+) | intracellular | 1.1.1.100 | MetaCyc_GHTP_45_MONOMER | -
MNXR64021_i | H(+) + a cis-delta11-3-oxo-C30:1-[acp] + NADPH <-> a cis-delta11-3-hydroxyC30:1-[acp] + NADP(+) | intracellular | 1.1.1.100 | MetaCyc_GHTP_45_MONOMER | -
MNXR23882_i | H(+) + NADPH + a 3-oxo-palmitoyl-[acp] <-> an (R)-3-hydroxypalmitoyl-[acp] + NADP(+) | intracellular | 1.1.1.100 | MetaCyc_GHTP_45_MONOMER | -
MNXR20008_i | H2O + a trans hexadecenoyl-[acp] <-> an (R)-3-hydroxypalmitoyl-[acp] | intracellular | 4.2.1.59 | - | -
MNXR64043_i | H(+) + a cis-delta21-3-oxo-C40:1-[acp] + NADPH <-> a cis-delta21-3-hydroxyC40:1-[acp] + NADP(+) | intracellular | 1.1.1.100 | MetaCyc_GHTP_45_MONOMER | -
MNXR64012_i | H(+) + a cis-delta19-3-oxo-C38:1-[acp] + NADPH <-> a cis-delta19-3-hydroxyC38:1-[acp] + NADP(+) | intracellular | 1.1.1.100 | MetaCyc_GHTP_45_MONOMER | -
MNXR64031_i | H(+) + a cis,cis-delta13,25-3-oxo-C44:2-[acp] + NADPH <-> a cis,cis-delta13,25-3-hydroxyC44:2-[acp] + NADP(+) | intracellular | 1.1.1.100 | MetaCyc_GHTP_45_MONOMER | -
MNXR23892_i | H(+) + a 3-oxo-cis-vaccenoyl-[acp] + NADPH <-> a (R)-3-hydroxy-cis-vaccenoyl-[acp] + NADP(+) | intracellular | 1.1.1.100 | MetaCyc_GHTP_45_MONOMER | -
MNXR23893_i | a (R)-3-hydroxy-cis-vaccenoyl-[acp] <-> a cis-vaccen-2-enoyl-[acp] + H2O | intracellular | 4.2.1.59 | - | -
MNXR23894_i | H(+) + a cis-vaccen-2-enoyl-[acp] + NADPH <-> a cis-vaccenoyl-[acp] + NADP(+) | intracellular | - | - | -
MNXR37890_i | H(+) + cis-vaccenate + holo-[acyl-carrier protein] <-> a cis-vaccenoyl-[acp] + H2O | intracellular | 3.1.2.14 | - | -
MNXR20965_i | H(+) + a 3-oxo-cis-Δ7-tetradecenoyl-[acp] + NADPH <-> a 3R-hydroxy cis Δ7-tetradecenoyl-[acp] + NADP(+) | intracellular | 1.1.1.100 | MetaCyc_GHTP_45_MONOMER | -
MNXR20966_i | a 3R-hydroxy cis Δ7-tetradecenoyl-[acp] <-> a trans-Δ3-cis-Δ7-tetradecenoyl-[acp] + H2O | intracellular | 4.2.1.59 | - | -
MNXR20967_i | H(+) + a trans-Δ3-cis-Δ7-tetradecenoyl-[acp] + NADPH <-> a cis-Δ7-tetradecenoyl-[acp] + NADP(+) | intracellular | 1.3.1.10 | - | -
MNXR37316_i | a 3-oxo-cis-Δ9-hexadecenoyl-[acp] + CO(2) + holo-[acyl-carrier protein] <-> a cis-Δ7-tetradecenoyl-[acp] + a malonyl-[acp] | intracellular | 2.3.1.41 | MetaCyc_GHTP_41_MONOMER | -
MNXR37884_i | CO(2) + a 3-oxo-myristoyl-[acp] + holo-[acyl-carrier protein] <-> a dodecanoyl-[acp] + a malonyl-[acp] | intracellular | 2.3.1.41 | MetaCyc_GHTP_41_MONOMER | -
MNXR37881_i | CO(2) + a 3-oxo-octanoyl-[acp] + holo-[acyl-carrier protein] <-> a malonyl-[acp] + a hexanoyl-[acp] | intracellular | 2.3.1.41 | MetaCyc_GHTP_41_MONOMER | -
MNXR24531_i | CoA + CO(2) + a 3-oxo-behenoyl-[acp] <-> icosanoyl-CoA(4-) + a malonyl-[acp] | intracellular | 2.3.1.41 | MetaCyc_GHTP_46_MONOMER or MetaCyc_GHTP_41_MONOMER | -
MNXR37882_i | CO(2) + a 3-oxo-decanoyl-[acp] + holo-[acyl-carrier protein] <-> an octanoyl-[acp] + a malonyl-[acp] | intracellular | 2.3.1.41 | MetaCyc_GHTP_41_MONOMER | -
MNXR63794_i | H(+) + an octanoyl-[acp] + malonyl-CoA <-> CoA + CO(2) + a 3-oxo-decanoyl-[acp] | intracellular | 2.3.1.41 | MetaCyc_GHTP_46_MONOMER or MetaCyc_GHTP_41_MONOMER | -
MNXR16285_i: N-carbamoyl-L-amino acid amidohydrolase | CO(2) + NH4(+) + an L-amino acid <-> N-carbamoyl-L-amino acid + H2O | intracellular | 3.5.1.87 | MetaCyc_GHTP_2072_MONOMER | -
MNXR62640_i | 2 H(+) + 2-Methyl-4-amino-5-hydroxymethylpyrimidine diphosphate + 2-(2-carboxy-4-methylthiazol-5-yl)ethyl phosphate <-> diphosphate(3-) + CO(2) + thiamine(1+) monophosphate(2-) | intracellular | 2.5.1.3 | MetaCyc_GHTP_3710_MONOMER | -
MNXR731_i: R03758 | 2 H(+) + L-2-amino-3-oxobutanoate <-> ammonioacetone + CO(2) | intracellular | 1.1.1.103 | - | -
MNXR16307_i: 4-(phosphonooxy)threonine:NAD oxidoreductase | NADH(2-) + 3-ammonio-2-oxopropyl phosphate(1-) + CO(2) <-> 4-(phosphonooxy)-L-threonine + NAD(+) | intracellular | 1.1.1.262 | MetaCyc_GHTP_3698_MONOMER | -
RXN0-7024 | (-)-ureidoglycolate + NAD(+) <-> oxalurate + NADH(2-) + H(+) | intracellular | - | MetaCyc_GHTP_3151_MONOMER | -
MNXR61936_i | 2 H(+) + NADH(2-) + sirohydrochlorin <-> H(+) + precorrin-2(7-) + NAD(+) | intracellular | 1.3.1.76 | MetaCyc_GHTP_3149_MONOMER | -
MNXR63613_i | 4 H(+) + cobalt-precorrin-2 <-> precorrin-2(7-) + Co(2+) | intracellular | 4.99.1.3 | MetaCyc_GHTP_862_MONOMER | -
MNXR6043_i | S-adenosyl-L-homocysteine + precorrin-2(7-) <-> S-adenosyl-L-methionine + precorrin-1(8-) | intracellular | 2.1.1.107 | MetaCyc_GHTP_3147_MONOMER | -
MNXR5475_i: S-adenosyl-L-methionine:uroporphyrinogen-III C-methyltransferase | H(+) + S-adenosyl-L-homocysteine + precorrin-1(8-) <-> S-adenosyl-L-methionine + uroporphyrinogen III(8-) | intracellular | 2.1.1.107 | MetaCyc_GHTP_1570_MONOMER or MetaCyc_GHTP_1573_MONOMER or MetaCyc_GHTP_3149_MONOMER or MetaCyc_GHTP_3147_MONOMER | -